Pathway: Nicotinate and nicotinamide metabolism - Klebsiella pneumoniae subsp. pneumoniae MGH 78578 (serotype K52)
KEGG pathway kpn00760
Organism: Klebsiella pneumoniae subsp. pneumoniae MGH 78578 (serotype K52) (Prokaryotes > Bacteria > Enterobacteria > Klebsiella)
Genes are placed on KEGG's reference pathway by orthology. The organism may not use every step.
Class: Metabolism > Metabolism of cofactors and vitamins

NAD biosynthesis, aspartate => quinolinate => NAD (module M00115, complete in this genome):
Step 1: L-Aspartate => Iminoaspartate. L-Aspartate + Oxygen <=> Iminoaspartate + Hydrogen peroxide (R00481, EC 1.4.3.16). Catalysed by L-aspartate oxidase: nadB (KPN_02899). Alternatively: L-Aspartate + NAD+ <=> Iminoaspartate + NADH + H+ (R07410, EC 1.4.1.21). Catalysed by aspartate dehydrogenase: KPN_03362. Alternatively: L-Aspartate + NADP+ <=> Iminoaspartate + NADPH + H+ (R07407, EC 1.4.1.21). Catalysed by aspartate dehydrogenase: KPN_03362.
Step 2: Iminoaspartate => Quinolinate. Quinolinate + 2 H2O + Orthophosphate <=> Iminoaspartate + Glycerone phosphate (R04292, EC 2.5.1.72). Catalysed by quinolinate synthase: nadA (KPN_00754).
Step 3: Quinolinate => Nicotinate D-ribonucleotide. Nicotinate D-ribonucleotide + Diphosphate + CO2 <=> Quinolinate + 5-Phospho-alpha-D-ribose 1-diphosphate (R03348, EC 2.4.2.19). Catalysed by nicotinate-nucleotide pyrophosphorylase (carboxylating): nadC (KPN_00111).
Step 4: Nicotinate D-ribonucleotide <=> Deamino-NAD+. ATP + Nicotinate D-ribonucleotide <=> Diphosphate + Deamino-NAD+ (R03005, EC 2.7.7.1, 2.7.7.18). Catalysed by nicotinate-nucleotide adenylyltransferase: nadD (KPN_00671); HTH-type transcriptional regulator, transcriptional repressor of NAD biosynthesis genes: nadR (KPN_04845).
Step 5: Deamino-NAD+ => NAD+. ATP + Deamino-NAD+ + Ammonia <=> AMP + Diphosphate + NAD+ (R00189, EC 6.3.1.5). Catalysed by NAD+ synthase: nadE (KPN_01228).

Further reactions:
* Succinate semialdehyde => Succinate. Succinate semialdehyde + NAD+ + H2O <=> Succinate + NADH + H+ (R00713, EC 1.2.1.16, 1.2.1.24). Catalysed by succinate-semialdehyde dehydrogenase / glutarate-semialdehyde dehydrogenase: gabD (KPN_00256), KPN_01012, KPN_04772; succinate-semialdehyde dehydrogenase: yneI (KPN_01635).
* Succinate semialdehyde => Succinate. Succinate semialdehyde + NADP+ + H2O <=> Succinate + NADPH + H+ (R00714, EC 1.2.1.16, 1.2.1.79). Catalysed by succinate-semialdehyde dehydrogenase / glutarate-semialdehyde dehydrogenase: gabD, KPN_01012, KPN_04772; succinate-semialdehyde dehydrogenase: yneI.
* Nicotinate D-ribonucleotide <=> Nicotinate. Nicotinate D-ribonucleotide + Diphosphate + ADP + Orthophosphate <=> Nicotinate + 5-Phospho-alpha-D-ribose 1-diphosphate + ATP + H2O + H+ (R01724, EC 6.3.4.21). Catalysed by nicotinate phosphoribosyltransferase: pncB (KPN_00967).
* Nicotinate D-ribonucleotide => Nicotinate D-ribonucleoside. Nicotinate D-ribonucleotide + H2O <=> Nicotinate D-ribonucleoside + Orthophosphate (R03346, EC 3.1.3.5). Catalysed by 5'-nucleotidase: nagD (KPN_00696); 5'/3'-nucleotidase: surE (KPN_03106); 5'-nucleotidase / UDP-sugar diphosphatase: ushA (KPN_00461).
* Nicotinate D-ribonucleoside <=> Nicotinate. Nicotinate D-ribonucleoside + Orthophosphate <=> Nicotinate + alpha-D-Ribose 1-phosphate + H+ (R02295, EC 2.4.2.1). Catalysed by purine-nucleoside phosphorylase: deoD (KPN_04840).
* Deamino-NAD+ => Nicotinate D-ribonucleotide. Deamino-NAD+ + H2O <=> AMP + Nicotinate D-ribonucleotide (R03004, EC 3.6.1.22, 3.6.1.9). Catalysed by NAD+ diphosphatase: nudC (KPN_04378); nucleoside triphosphate diphosphatase: mazG (KPN_03125).
* Nicotinamide => Nicotinate. Nicotinamide + H2O <=> Nicotinate + Ammonia (R01268, EC 3.5.1.19). Catalysed by nicotinamidase/pyrazinamidase: pncA (KPN_01202).
* NAD+ => Nicotinamide D-ribonucleotide. NAD+ + H2O <=> AMP + Nicotinamide D-ribonucleotide (R00103, EC 3.6.1.22, 3.6.1.9). Catalysed by NAD+ diphosphatase: nudC; nucleoside triphosphate diphosphatase: mazG.
* Nicotinamide D-ribonucleotide <=> NAD+. ATP + Nicotinamide D-ribonucleotide <=> Diphosphate + NAD+ (R00137, EC 2.7.7.1, 2.7.7.18). Catalysed by nicotinate-nucleotide adenylyltransferase: nadD; HTH-type transcriptional regulator, transcriptional repressor of NAD biosynthesis genes: nadR.
* NAD+ => NADP+. ATP + NAD+ <=> ADP + NADP+ (R00104, EC 2.7.1.23). Catalysed by NAD+ kinase: ppnK (KPN_02937).
* NAD+ <=> NADP+. NADPH + NAD+ <=> NADP+ + NADH (R00112, EC 1.6.1.1). Catalysed by NAD(P) transhydrogenase: udhA (KPN_04251).
* NAD+ => Nicotinamide. NAD+ + Histone N6-acetyl-L-lysine + H2O <=> Nicotinamide + Histone-L-lysine + O-Acetyl-ADP-ribose + H+ (R10633, EC 2.3.1.286). Catalysed by NAD-dependent protein deacetylase/lipoamidase: cobB (KPN_01117).
* NAD+ => Nicotinamide. NAD+ + Protein N6-acetyl-L-lysine + H2O <=> Nicotinamide + Protein lysine + O-Acetyl-ADP-ribose + H+ (R10634, EC 2.3.1.286). Catalysed by NAD-dependent protein deacetylase/lipoamidase: cobB.
* NAD+ <=> NADP+. NADPH + NAD+ + H+ <=> NADP+ + NADH + H+ (R13176, EC 7.1.1.1). Catalysed by proton-translocating NAD(P)+ transhydrogenase subunit alpha: pntA (KPN_01526); proton-translocating NAD(P)+ transhydrogenase subunit beta: pntB (KPN_01527).
* Nicotinamide D-ribonucleotide => Nicotinate D-ribonucleotide. Nicotinamide D-ribonucleotide + H2O <=> Nicotinate D-ribonucleotide + Ammonia (R02322, EC 3.5.1.42). Catalysed by nicotinamide-nucleotide amidase: ygaD (KPN_03032).
* Nicotinamide D-ribonucleotide => Nicotinamide-beta-riboside. Nicotinamide D-ribonucleotide + H2O <=> Nicotinamide-beta-riboside + Orthophosphate (R02323, EC 3.1.3.5). Catalysed by 5'-nucleotidase: nagD; 5'/3'-nucleotidase: surE; 5'-nucleotidase / UDP-sugar diphosphatase: ushA.
* Nicotinamide-beta-riboside <=> Nicotinamide. Nicotinamide-beta-riboside + Orthophosphate <=> Nicotinamide + alpha-D-Ribose 1-phosphate (R02294, EC 2.4.2.1). Catalysed by purine-nucleoside phosphorylase: deoD.
* Nicotinamide-beta-riboside => Nicotinamide D-ribonucleotide. ATP + Nicotinamide-beta-riboside <=> ADP + Nicotinamide D-ribonucleotide (R02324, EC 2.7.1.22). Catalysed by HTH-type transcriptional regulator, transcriptional repressor of NAD biosynthesis genes: nadR.

Modules complete in this genome:
* NAD biosynthesis, aspartate => quinolinate => NAD (M00115)
